Alanine, aspartate and glutamate metabolism in Gardnerella vaginalis JCP7275
Subsystem of 1261057.4 (emmamglass/bacterialvaginosis_interactions), a genome-scale metabolic model of Gardnerella vaginalis JCP7275. It holds 9 reactions and 13 genes.
The model file names no subsystems; reactions are grouped by the subsystem or pathway that their identifiers have in BiGG, VMH, KEGG or MetaCyc, so a group may be only a fragment of its pathway.
The model names genes by KEGG entries, such as gvg:HMPREF0421_20588. These are probably homologs, not this organism's own genes.

reaction | equation | compartment | EC | gene rule | PMID
rxn27717_c: ARGSS | L-Aspartate + Citrulline + ATP -> L-Argininosuccinate + PPi + AMP + 2 H+ | cytosol | 6.3.4.5 | gvg:HMPREF0421_20588 | -
rxn27716_c: 2-(Nomega-L-arginino)succinate arginine-lyase (fumarate-forming) | L-Argininosuccinate <-> L-Arginine + Fumarate | cytosol | 4.3.2.1 | gvg:HMPREF0421_20589 | -
rxn38029_c: ALT | 2-Oxoglutarate + L-Alanine <-> Pyruvate + L-Glutamate | cytosol | 2.6.1.2 | gvg:HMPREF0421_20798 or gvg:HMPREF0421_20226 | -
rxn19836_c: Glutamate-Ammonia Ligase | ATP + NH3 + L-Glutamate -> ADP + Phosphate + L-Glutamine + H+ | cytosol | 6.3.1.2 | gvg:HMPREF0421_20432 or gvg:HMPREF0421_20521 | -
rxn30680_c: GLUN | H2O + L-Glutamine -> NH3 + L-Glutamate | cytosol | 3.5.1.2, 3.5.1.38, 6.3.5.4 | haxi:HAALTHF_04080n or gvh:HMPREF9231_0807 or gvh:HMPREF9231_0806 | -
rxn30355_c: 2-oxoglutarate-glutamate aminotransferase | 2-Oxoglutarate + L-Aspartate <-> Oxaloacetate + L-Glutamate | cytosol | 2.6.1.1 | gvg:HMPREF0421_20325 | -
rxn27889_c: GOGAT | NADP + 2 L-Glutamate <-> NADPH + 2-Oxoglutarate + L-Glutamine + H+ | cytosol | 1.4.1.13 | pho:PH0876 or dps:DP0632 | -
rxn27887_c: Glutamate Dehydrogenase 2 | H2O + NADP + L-Glutamate <-> NADPH + NH3 + 2-Oxoglutarate + H+ | cytosol | 1.4.1.3, 1.4.1.4 | pho:PH0876 or dps:DP0632 | -
rxn32371_c: Glucosamine--Fructose-6-Phosphate Aminotransferase (Isomerizing) | L-Glutamine + D-fructose-6-phosphate <-> L-Glutamate + D-Glucosamine phosphate | cytosol | 2.6.1.16 | gvg:HMPREF0421_20924 | -